One subsystem of AGORA 1.03 Olsenella uli DSM 7084, a genome-scale metabolic model of Olsenella uli DSM 7084: 4 reactions and 4 genes.

1. Adenine Phosphoribosyltransferase, EC 2.4.2.7, 2.4.2.8
   Adenine + 5-Phospho-alpha-D-ribose 1-diphosphate => AMP + Diphosphate  (cytosol)
   Genes: g.2670.peg.1797

2. Guanine Phosphoribosyltransferase, EC 2.4.2.22, 2.4.2.7, 2.4.2.8
   Guanine + 5-Phospho-alpha-D-ribose 1-diphosphate => GMP + Diphosphate  (cytosol)
   Genes: g.2670.peg.1541

3. Hypoxanthine Phosphoribosyltransferase (Hypoxanthine), EC 2.4.2.8
   Hypoxanthine + 5-Phospho-alpha-D-ribose 1-diphosphate => IMP + Diphosphate  (cytosol)
   Genes: g.2670.peg.1541

4. uracil phosphoribosyltransferase, EC 2.4.2.9
   5-Phospho-alpha-D-ribose 1-diphosphate + uracil => Diphosphate + UMP  (cytosol)
   Genes: g.2670.peg.602 and (g.2670.peg.602 or g.2670.peg.855)

Genes: g.2670.peg.1797, g.2670.peg.1541, g.2670.peg.602, g.2670.peg.855

Subsystem: Nucleotide salvage pathway